CDP-diacylglycerol biosynthesis I in an organism or community that the file does not name
Subsystem of ecoli_k12_genome (kshitijtandon/fisabio-gapseq-workshop), a genome-scale metabolic model of an organism or community that the file does not name. It holds 51 reactions and 5 genes.

1. sn-Glycerol-3-phosphate:NAD+ 2-oxidoreductase, EC 1.1.1.94
   H+ + NADH + Glycerone-phosphate -> NAD + Glycerol-3-phosphate  (cytosol)
   Genes: NP_418065.1
   KEGG R00842; MetaNetX MNXR99876

2. Acyl-CoA:sn-glycerol-3-phosphate 2-O-acyltransferase, EC 2.3.1.15
   Glycerol-3-phosphate + Acyl-CoA -> CoA + 2-Acyl-sn-glycerol 3-phosphate  (cytosol)
   Genes: NP_417531.1 or NP_418465.4
   KEGG R06872; MetaNetX MNXR110603

3. Acyl-CoA:2-acyl-sn-glycerol-3-phosphate O-acyltransferase, EC 2.3.1.51
   Acyl-CoA + 2-Acyl-sn-glycerol 3-phosphate -> H+ + CoA + 1,2-diacyl-sn-glycerol 3-phosphate  (cytosol)
   Genes: NP_417490.1
   KEGG R02242; MetaNetX MNXR107401

4. CTP:phosphatidate cytidyltransferase, EC 2.7.7.41
   CTP + 1,2-diacyl-sn-glycerol 3-phosphate <-> PPi + H+ + CDP-diacylglycerol  (cytosol)
   Genes: NP_415927.1
   KEGG R01799; MetaNetX MNXR107177

5. glycerol-3-phosphate acyltransferase (C12:0), EC 2.3.1.15
   Glycerol-3-phosphate + Dodecanoyl-ACP -> ACP + 1-dodecanoyl-sn-glycerol 3-phosphate  (cytosol)
   Genes: NP_417531.1 or NP_418465.4

6. 1-tetradecanoyl-sn-glycerol 3-phosphate O-acyltransferase (n-C14:0), EC 2.3.1.51
   H+ + Myristoyl-ACP + 1-tetradecanoyl-sn-glycerol 3-phosphate <-> ACP + 1,2-ditetradecanoyl-sn-glycerol 3-phosphate  (cytosol)
   Genes: NP_417490.1
   MetaNetX MNXR120588

7. glycerol-3-phosphate acyltransferase (C14:0), EC 2.3.1.15
   Glycerol-3-phosphate + Myristoyl-ACP <-> ACP + 1-tetradecanoyl-sn-glycerol 3-phosphate  (cytosol)
   Genes: NP_417531.1 or NP_418465.4
   MetaNetX MNXR120583

8. myristoyl-1-acylglycerol-3-phosphate O-acyltransferase, EC 2.3.1.51
   H+ + Myristoyl-CoA + 1-tetradecanoyl-sn-glycerol 3-phosphate -> CoA + 1,2-ditetradecanoyl-sn-glycerol 3-phosphate  (cytosol)
   Genes: NP_417490.1
   MetaNetX MNXR120587

9. CDP-diacylglycerol synthetase (n-C14:0), EC 2.7.7.41
   CTP + 1,2-ditetradecanoyl-sn-glycerol 3-phosphate -> PPi + H+ + CDP-1,2-ditetradecanoylglycerol  (cytosol)
   Genes: NP_415927.1

10. 1-tetradecanoyl-sn-glycerol 3-phosphate O-acyltransferase (n-C12:0), EC 2.3.1.51
   H+ + Dodecanoyl-ACP + 1-dodecanoyl-sn-glycerol 3-phosphate -> ACP + 1,2-didodecanoyl-sn-glycerol 3-phosphate  (cytosol)
   Genes: NP_417490.1

11. CDP-diacylglycerol synthetase (n-C12:0), EC 2.7.7.41
   CTP + 1,2-didodecanoyl-sn-glycerol 3-phosphate -> PPi + H+ + CDP-1,2-didodecanoylglycerol  (cytosol)
   Genes: NP_415927.1

12. glycerol-3-phosphate acyltransferase (C14:1), EC 2.3.1.15
   H+ + Glycerol-3-phosphate + Tetradecenoyl-ACP -> ACP + 1-tetradec-7-enoyl-sn-glycerol 3-phosphate  (cytosol)
   Genes: NP_417531.1 or NP_418465.4

13. 1-tetradec-7-enoyl-sn-glycerol 3-phosphate O-acyltransferase (n-C14:1), EC 2.3.1.51
   Tetradecenoyl-ACP + 1-tetradec-7-enoyl-sn-glycerol 3-phosphate -> ACP + 1,2-ditetradec-7-enoyl-sn-glycerol 3-phosphate  (cytosol)
   Genes: NP_417490.1

14. CDP-diacylglycerol synthetase (n-C14:1), EC 2.7.7.41
   CTP + 1,2-ditetradec-7-enoyl-sn-glycerol 3-phosphate -> PPi + H+ + CDP-1,2-ditetradec-7-enoylglycerol  (cytosol)
   Genes: NP_415927.1

15. glycerol-3-phosphate acyltransferase (C16:0), EC 2.3.1.15
   H+ + Glycerol-3-phosphate + Palmitoyl-ACP -> ACP + 1-hexadecanoyl-sn-glycerol 3-phosphate  (cytosol)
   Genes: NP_417531.1 or NP_418465.4

16. 1-hexadecanoyl-sn-glycerol 3-phosphate O-acyltransferase (n-C16:0), EC 2.3.1.51
   Palmitoyl-ACP + 1-hexadecanoyl-sn-glycerol 3-phosphate -> ACP + 1,2-dihexadecanoyl-sn-glycerol 3-phosphate  (cytosol)
   Genes: NP_417490.1

17. CDP-diacylglycerol synthetase (n-C16:0), EC 2.7.7.41
   CTP + 1,2-dihexadecanoyl-sn-glycerol 3-phosphate -> PPi + H+ + CDP-1,2-dihexadecanoylglycerol  (cytosol)
   Genes: NP_415927.1

18. glycerol-3-phosphate: acyl-coa acyltransferase (16:0), EC 2.3.1.15
   CoA + 1-hexadecanoyl-sn-glycerol 3-phosphate -> H+ + Glycerol-3-phosphate + Palmitoyl-CoA  (cytosol)
   Genes: NP_417531.1 or NP_418465.4

19. glycerol-3-phosphate acyltransferase (C16:1), EC 2.3.1.15
   H+ + Glycerol-3-phosphate + Hexadecenoyl-ACP -> ACP + 1-hexadec-9-enoyl-sn-glycerol 3-phosphate  (cytosol)
   Genes: NP_417531.1 or NP_418465.4

20. 1-hexadec-7-enoyl-sn-glycerol 3-phosphate O-acyltransferase (n-C16:1), EC 2.3.1.51
   Hexadecenoyl-ACP + 1-hexadec-9-enoyl-sn-glycerol 3-phosphate -> ACP + 1,2-dihexadec-9-enoyl-sn-glycerol 3-phosphate  (cytosol)
   Genes: NP_417490.1

21. CDP-diacylglycerol synthetase (n-C16:1), EC 2.7.7.41
   CTP + 1,2-dihexadec-9-enoyl-sn-glycerol 3-phosphate -> PPi + H+ + CDP-1,2-dihexadec-9-enoylglycerol  (cytosol)
   Genes: NP_415927.1

22. glycerol-3-phosphate acyltransferase (C18:0), EC 2.3.1.15
   Glycerol-3-phosphate + Octadecanoyl-ACP -> ACP + 1-octadecanoyl-sn-glycerol 3-phosphate  (cytosol)
   Genes: NP_417531.1 or NP_418465.4

23. 1-octadecanoyl-sn-glycerol 3-phosphate O-acyltransferase (n-C18:0), EC 2.3.1.51
   H+ + Octadecanoyl-ACP + 1-octadecanoyl-sn-glycerol 3-phosphate -> ACP + 1,2-dioctadecanoyl-sn-glycerol 3-phosphate  (cytosol)
   Genes: NP_417490.1

24. CDP-diacylglycerol synthetase (n-C18:0), EC 2.7.7.41
   CTP + 1,2-dioctadecanoyl-sn-glycerol 3-phosphate -> PPi + H+ + CDP-1,2-dioctadecanoylglycerol  (cytosol)
   Genes: NP_415927.1

25. stearoyl-1-acylglycerol-3-phosphate O-acyltransferase, EC 2.3.1.51
   H+ + 1-octadecanoyl-sn-glycerol 3-phosphate + strcoa -> CoA + 1,2-dioctadecanoyl-sn-glycerol 3-phosphate  (cytosol)
   Genes: NP_417490.1

26. glycerol-3-phosphate acyltransferase (C18:1), EC 2.3.1.15
   H+ + Glycerol-3-phosphate + Octadecenoyl-ACP -> ACP + 1-octadec-11-enoyl-sn-glycerol 3-phosphate  (cytosol)
   Genes: NP_417531.1 or NP_418465.4

27. 1-octadec-7-enoyl-sn-glycerol 3-phosphate O-acyltransferase (n-C18:1), EC 2.3.1.51
   Octadecenoyl-ACP + 1-octadec-11-enoyl-sn-glycerol 3-phosphate -> ACP + 1,2-dioctadec-11-enoyl-sn-glycerol 3-phosphate  (cytosol)
   Genes: NP_417490.1

28. CDP-diacylglycerol synthetase (n-C18:1), EC 2.7.7.41
   CTP + 1,2-dioctadec-11-enoyl-sn-glycerol 3-phosphate -> PPi + H+ + CDP-1,2-dioctadec-11-enoylglycerol  (cytosol)
   Genes: NP_415927.1

29. myristoyl-glycerol-3-phosphate O-acyltransferase, EC 2.3.1.15
   Glycerol-3-phosphate + Myristoyl-CoA -> CoA + 1-tetradecanoyl-sn-glycerol 3-phosphate  (cytosol)
   Genes: NP_417531.1 or NP_418465.4

30. acyl-CoA:sn-glycerol-3-phosphate 1-O-acyltransferase, EC 2.3.1.15
   Glycerol-3-phosphate + strcoa -> CoA + 1-octadecanoyl-sn-glycerol 3-phosphate  (cytosol)
   Genes: NP_417531.1 or NP_418465.4

31. isoheptadecanoyl-glycerol-3-phosphate O-acyltransferase, EC 2.3.1.15
   Glycerol-3-phosphate + fa11coa -> CoA + 1-isoheptadecanoyl-sn-glycerol 3-phosphate  (cytosol)
   Genes: NP_417531.1 or NP_418465.4

32. isoheptadecanoyl-1-acylglycerol-3-phosphate O-acyltransferase, EC 2.3.1.51
   fa11coa + 1-isoheptadecanoyl-sn-glycerol 3-phosphate -> H+ + CoA + 1,2-diisoheptadecanoyl-sn-glycerol 3-phosphate  (cytosol)
   Genes: NP_417490.1

33. isoheptadecanoyl-phosphatidate cytidylyltransferase, EC 2.7.7.41
   CTP + 1,2-diisoheptadecanoyl-sn-glycerol 3-phosphate <-> PPi + H+ + CDP-1,2-diisoheptadecanoylglycerol  (cytosol)
   Genes: NP_415927.1

34. anteisoheptadecanoyl-glycerol-3-phosphate O-acyltransferase, EC 2.3.1.15
   Glycerol-3-phosphate + fa12coa -> CoA + 1-anteisoheptadecanoyl-sn-glycerol 3-phosphate  (cytosol)
   Genes: NP_417531.1 or NP_418465.4

35. anteisoheptadecanoyl-1-acylglycerol-3-phosphate O-acyltransferase, EC 2.3.1.51
   fa12coa + 1-anteisoheptadecanoyl-sn-glycerol 3-phosphate -> H+ + CoA + 1,2-dianteisoheptadecanoyl-sn-glycerol 3-phosphate  (cytosol)
   Genes: NP_417490.1

36. anteisoheptadecanoyl-phosphatidate cytidylyltransferase, EC 2.7.7.41
   CTP + 1,2-dianteisoheptadecanoyl-sn-glycerol 3-phosphate <-> PPi + H+ + CDP-1,2-dianteisoheptadecanoylglycerol  (cytosol)
   Genes: NP_415927.1

37. isotetradecanoyl-glycerol-3-phosphate O-acyltransferase, EC 2.3.1.15
   Glycerol-3-phosphate + fa1coa -> CoA + 1-isotetradecanoyl-sn-glycerol 3-phosphate  (cytosol)
   Genes: NP_417531.1 or NP_418465.4

38. isotetradecanoyl-1-acylglycerol-3-phosphate O-acyltransferase, EC 2.3.1.51
   fa1coa + 1-isotetradecanoyl-sn-glycerol 3-phosphate -> H+ + CoA + 1,2-diisotetradecanoyl-sn-glycerol 3-phosphate  (cytosol)
   Genes: NP_417490.1

39. isotetradecanoyl-phosphatidate cytidylyltransferase, EC 2.7.7.41
   CTP + 1,2-diisotetradecanoyl-sn-glycerol 3-phosphate <-> PPi + H+ + CDP-1,2-diisotetradecanoylglycerol  (cytosol)
   Genes: NP_415927.1

40. isopentadecanoyl-glycerol-3-phosphate O-acyltransferase, EC 2.3.1.15
   Glycerol-3-phosphate + fa3coa -> CoA + 1-isopentadecanoyl-sn-glycerol 3-phosphate  (cytosol)
   Genes: NP_417531.1 or NP_418465.4

41. isopentadecanoyl-1-acylglycerol-3-phosphate O-acyltransferase, EC 2.3.1.51
   fa3coa + 1-isopentadecanoyl-sn-glycerol 3-phosphate -> H+ + CoA + 1,2-diisopentadecanoyl-sn-glycerol 3-phosphate  (cytosol)
   Genes: NP_417490.1

42. isopentadecanoyl-phosphatidate cytidylyltransferase, EC 2.7.7.41
   CTP + 1,2-diisopentadecanoyl-sn-glycerol 3-phosphate <-> PPi + H+ + CDP-1,2-diisopentadecanoylglycerol  (cytosol)
   Genes: NP_415927.1

43. anteisopentadecanoyl-glycerol-3-phosphate O-acyltransferase, EC 2.3.1.15
   Glycerol-3-phosphate + fa4coa -> CoA + 1-anteisopentadecanoyl-sn-glycerol 3-phosphate  (cytosol)
   Genes: NP_417531.1 or NP_418465.4

44. anteisopentadecanoyl-1-acylglycerol-3-phosphate O-acyltransferase, EC 2.3.1.51
   fa4coa + 1-anteisopentadecanoyl-sn-glycerol 3-phosphate -> H+ + CoA + 1,2-dianteisopentadecanoyl-sn-glycerol 3-phosphate  (cytosol)
   Genes: NP_417490.1

45. anteisopentadecanoyl-phosphatidate cytidylyltransferase, EC 2.7.7.41
   CTP + 1,2-dianteisopentadecanoyl-sn-glycerol 3-phosphate <-> PPi + H+ + CDP-1,2-dianteisopentadecanoylglycerol  (cytosol)
   Genes: NP_415927.1

46. isohexadecanoyl-glycerol-3-phosphate O-acyltransferase, EC 2.3.1.15
   Glycerol-3-phosphate + fa6coa -> CoA + 1-isohexadecanoyl-sn-glycerol 3-phosphate  (cytosol)
   Genes: NP_417531.1 or NP_418465.4

47. isohexadecanoyl-1-acylglycerol-3-phosphate O-acyltransferase, EC 2.3.1.51
   fa6coa + 1-isohexadecanoyl-sn-glycerol 3-phosphate -> H+ + CoA + 1,2-diisohexadecanoyl-sn-glycerol 3-phosphate  (cytosol)
   Genes: NP_417490.1

48. isohexadecanoyl-phosphatidate cytidylyltransferase, EC 2.7.7.41
   CTP + 1,2-diisohexadecanoyl-sn-glycerol 3-phosphate <-> PPi + H+ + CDP-1,2-diisohexadecanoylglycerol  (cytosol)
   Genes: NP_415927.1

49. palmitoyl-1-acylglycerol-3-phosphate O-acyltransferase, EC 2.3.1.51
   Palmitoyl-CoA + 1-hexadecanoyl-sn-glycerol 3-phosphate -> CoA + 1,2-dihexadecanoyl-sn-glycerol 3-phosphate  (cytosol)
   Genes: NP_417490.1

50. sn-Glycerol-3-phosphate:NADP+ 2-oxidoreductase, EC 1.1.1.94
   H+ + NADPH + Glycerone-phosphate -> NADP + Glycerol-3-phosphate  (cytosol)
   Genes: NP_418065.1
   KEGG R00844; MetaNetX MNXR99877

51. CDP-2-O-(3'-hydroxy)geranyl-3-O-geranyl-sn-glycerol synthase, EC 2.7.7.41
   CTP + 2-O-(3’-hydroxy)geranyl-3-O-geranyl-sn-glycerol -> PPi + CDP-2-O-(3’-hydroxy)geranyl-3-O-geranyl-sn-glycerol  (cytosol)
   Genes: NP_415927.1

Genes: NP_418065.1, NP_415927.1, NP_417490.1, NP_417531.1, NP_418465.4